One subsystem of AGORA2 Bacillus mojavensis RO H 1, a genome-scale metabolic model of Bacillus mojavensis RO H 1, version 2.01: 163 reactions and 33 genes (part 2 of 2).

83. 12mtmrs2eACP[c][e]:nad[c]P+ oxidoreductase (A-specific), EC 1.3.1.10
   12-methyl-trans-tetra-dec-2-enoyl-ACP + proton + Nicotinamide adenine dinucleotide phosphate - reduced → 12-methyl-tetra-decanoyl-ACP + Nicotinamide adenine dinucleotide phosphate  (cytosol)
   Genes: g.206745.CDS.2738

84. 12-methyl-tetra-decanoyl-ACPmalonyl-[acyl-carrier-protein] C-acyltransferase (decarboxylating), EC 2.3.1.41
   12-methyl-tetra-decanoyl-ACP + proton + Malonyl-[acyl-carrier protein] → 14-methyl-3-oxo-hexa-decanoyl-ACP + acyl carrier protein + Carbon dioxide  (cytosol)
   Genes: (g.206745.CDS.1660 or g.206745.CDS.1668) and (g.206745.CDS.1759 or g.206745.CDS.1403)

85. 14-methyl-3-oxo-hexa-decanoyl-ACPNADP+ oxidoreductase, EC 1.1.1.100
   14-methyl-3-oxo-hexa-decanoyl-ACP + proton + Nicotinamide adenine dinucleotide phosphate - reduced ⇌ 14-methyl-3-hydroxy-hexa-decanoyl-ACP + Nicotinamide adenine dinucleotide phosphate  (cytosol)
   Genes: g.206745.CDS.1438 or g.206745.CDS.3830 or g.206745.CDS.838 or g.206745.CDS.2521 or g.206745.CDS.1328 or g.206745.CDS.2963 or g.206745.CDS.2027 or g.206745.CDS.1662 or g.206745.CDS.205

86. 14-methyl-3-hydroxy-hexa-decanoyl-ACP hydro-lyase, EC 4.2.1.59
   14-methyl-3-hydroxy-hexa-decanoyl-ACP → 14-methyl-trans-hexa-dec-2-enoyl-ACP + Water  (cytosol)
   Genes: g.206745.CDS.3337 or g.206745.CDS.2490

87. 14mtpalm2eACP[c][e]:nad[c]P+ oxidoreductase (A-specific), EC 1.3.1.10
   14-methyl-trans-hexa-dec-2-enoyl-ACP + proton + Nicotinamide adenine dinucleotide phosphate - reduced → 14-methyl-hexa-decanoyl-ACP + Nicotinamide adenine dinucleotide phosphate  (cytosol)
   Genes: g.206745.CDS.2738

88. 14-methyl-trans-hexa-dec-2-enoyl-ACPNAD+ oxidoreductase (A-specific), EC 1.3.1.9
   14-methyl-trans-hexa-dec-2-enoyl-ACP + proton + Nicotinamide adenine dinucleotide - reduced → 14-methyl-hexa-decanoyl-ACP + Nicotinamide adenine dinucleotide  (cytosol)
   Genes: g.206745.CDS.1544

89. 12-methyl-trans-tetra-dec-2-enoyl-ACPNAD+ oxidoreductase (A-specific), EC 1.3.1.9
   12-methyl-trans-tetra-dec-2-enoyl-ACP + proton + Nicotinamide adenine dinucleotide - reduced → 12-methyl-tetra-decanoyl-ACP + Nicotinamide adenine dinucleotide  (cytosol)
   Genes: g.206745.CDS.1544

90. 10-methyl-trans-dodec-2-enoyl-ACPNAD+ oxidoreductase (A-specific), EC 1.3.1.9
   10-methyl-trans-dodec-2-enoyl-ACP + proton + Nicotinamide adenine dinucleotide - reduced → 10-methyl-dodecanoyl-ACP + Nicotinamide adenine dinucleotide  (cytosol)
   Genes: g.206745.CDS.1544

91. 8-methyl-trans-dec-2-enoyl-ACPNAD+ oxidoreductase (A-specific), EC 1.3.1.9
   8-methyl-trans-dec-2-enoyl-ACP + proton + Nicotinamide adenine dinucleotide - reduced → 8-methyl-decanoyl-ACP + Nicotinamide adenine dinucleotide  (cytosol)
   Genes: g.206745.CDS.1544

92. 6-methyl-trans-oct-2-enoyl-ACPNAD+ oxidoreductase (A-specific), EC 1.3.1.9
   6-methyl-trans-oct-2-enoyl-ACP + proton + Nicotinamide adenine dinucleotide - reduced → 6-methyl-octanoyl-ACP + Nicotinamide adenine dinucleotide  (cytosol)
   Genes: g.206745.CDS.1544

93. 4-methyl-trans-hex-2-enoyl-ACPNAD+ oxidoreductase (A-specific), EC 1.3.1.9
   4-methyl-trans-hex-2-enoyl-ACP + proton + Nicotinamide adenine dinucleotide - reduced → 4-methyl-hexanoyl-ACP + Nicotinamide adenine dinucleotide  (cytosol)
   Genes: g.206745.CDS.1544

94. enoyl-[acyl-carrier-protein] reductase (NADH) (n-C12:1), EC 1.3.1.9
   proton + Nicotinamide adenine dinucleotide - reduced + trans-3-cis-5-dodecenoyl-[acyl-carrier protein] → cis-dodec-5-enoyl-[acyl-carrier protein] (n-C12:1) + Nicotinamide adenine dinucleotide  (cytosol)

95. 3-oxoacyl-[acyl-carrier-protein] synthase (n-C14:1), EC 2.3.1.41
   cis-dodec-5-enoyl-[acyl-carrier protein] (n-C12:1) + proton + Malonyl-[acyl-carrier protein] → 3-oxo-cis-myristol-7-eoyl-[acyl-carrier protein] + acyl carrier protein + Carbon dioxide  (cytosol)

96. 3-hydroxyacyl-CoA dehydratase (3-hydroxyisobutyryl-CoA), EC 4.2.1.17
   2-Methylprop-2-enoyl-CoA + Water → (S)-3-Hydroxyisobutyryl-CoA  (cytosol)
   Genes: g.206745.CDS.1758 or g.206745.CDS.3033

97. 2-Methylprop-2-enoyl-CoA (2-Methylbut-2-enoyl-CoA), EC 4.2.1.17
   2-methylcrotonoyl-CoA(4-) + Water ⇌ (2S,3S)-3-hydroxy-2-methylbutanoyl-CoA(4-)  (cytosol)
   Genes: (g.206745.CDS.3033 or g.206745.CDS.1758) or g.206745.CDS.568

98. 3-hydroxyacyl-CoA dehydrogenase (2-Methylacetoacetyl-CoA), EC 1.1.1.35
   (2S,3S)-3-hydroxy-2-methylbutanoyl-CoA(4-) + Nicotinamide adenine dinucleotide ⇌ 2-methylacetoacetyl-CoA(4-) + proton + Nicotinamide adenine dinucleotide - reduced  (cytosol)
   Genes: (g.206745.CDS.568 and g.206745.CDS.568) or g.206745.CDS.568

99. fatty-acid--CoA ligase (tetradecanoate)
   ATP + Coenzyme A + tetradecanoate (n-C14:0) ⇌ AMP + Diphosphate + Tetradecanoyl-CoA (n-C14:0CoA)  (cytosol)
   Genes: g.206745.CDS.3123 or g.206745.CDS.1681 or g.206745.CDS.3289 or g.206745.CDS.3537 or g.206745.CDS.3492 or g.206745.CDS.404 or g.206745.CDS.3724 or g.206745.CDS.3175 or g.206745.CDS.3024 or g.206745.CDS.1465 or g.206745.CDS.3377 or g.206745.CDS.3212 or g.206745.CDS.3411

100. C160 Fatty Acid Activation, EC 6.2.1.3
   ATP + Coenzyme A + Hexadecanoate (n-C16:0) → AMP + Palmitoyl-CoA (n-C16:0CoA) + Diphosphate  (cytosol)
   Genes: (g.206745.CDS.3411 or g.206745.CDS.3212 or g.206745.CDS.1465 or g.206745.CDS.3377 or g.206745.CDS.3024 or g.206745.CDS.3175 or g.206745.CDS.3724 or g.206745.CDS.404 or g.206745.CDS.3537 or g.206745.CDS.3492 or g.206745.CDS.3289 or g.206745.CDS.1681 or g.206745.CDS.3123) or g.206745.CDS.3537

101. Fatty-Acid- Coenzyme A Ligase (Hexadecenoate)
   ATP + Coenzyme A + Hexadecenoate (n-C16:1) ⇌ AMP + Hexadecenoyl-CoA (n-C16:1CoA) + Diphosphate  (cytosol)
   Genes: g.206745.CDS.404 or g.206745.CDS.3724 or g.206745.CDS.3123 or g.206745.CDS.1681 or g.206745.CDS.3289 or g.206745.CDS.3537 or g.206745.CDS.3492 or g.206745.CDS.3212 or g.206745.CDS.3411 or g.206745.CDS.3175 or g.206745.CDS.3024 or g.206745.CDS.1465 or g.206745.CDS.3377

102. C180 Fatty Acid Activation, EC 6.2.1.3
   ATP + Coenzyme A + octadecanoate (n-C18:0) → AMP + Diphosphate + Stearoyl-CoA (n-C18:0CoA)  (cytosol)
   Genes: g.206745.CDS.3024 or g.206745.CDS.3377 or g.206745.CDS.1465 or g.206745.CDS.3175 or g.206745.CDS.3411 or g.206745.CDS.3212 or g.206745.CDS.3289 or g.206745.CDS.3492 or g.206745.CDS.3537 or g.206745.CDS.3123 or g.206745.CDS.1681 or g.206745.CDS.3724 or g.206745.CDS.404

103. C181 Fatty Acid Activation, EC 6.2.1.3
   ATP + Coenzyme A + octadecenoate (n-C18:1) → AMP + Octadecenoyl-CoA (n-C18:1CoA) + Diphosphate  (cytosol)
   Genes: g.206745.CDS.3724 or g.206745.CDS.404 or g.206745.CDS.3537 or g.206745.CDS.3492 or g.206745.CDS.3289 or g.206745.CDS.1681 or g.206745.CDS.3123 or g.206745.CDS.3411 or g.206745.CDS.3212 or g.206745.CDS.3377 or g.206745.CDS.1465 or g.206745.CDS.3024 or g.206745.CDS.3175

104. fatty-acid--CoA ligase (ANTEISO15), EC 6.2.1.3
   ATP + Coenzyme A + Fatty acid (Anteiso-C15:0) ⇌ fa4coa,Anteiso-C15:0 CoA Anteisopentadecanoyl-CoA + AMP + Diphosphate  (cytosol)
   Genes: g.206745.CDS.3175 or g.206745.CDS.3377 or g.206745.CDS.1465 or g.206745.CDS.3024 or g.206745.CDS.3212 or g.206745.CDS.3411 or g.206745.CDS.1681 or g.206745.CDS.3123 or g.206745.CDS.3492 or g.206745.CDS.3537 or g.206745.CDS.3289 or g.206745.CDS.404 or g.206745.CDS.3724

105. fatty-acid--CoA ligase (ANTEISO17), EC 6.2.1.3
   ATP + Coenzyme A + Fatty acid (Anteiso-C17:0) ⇌ fa12coa,Anteiso-C17:0 CoA Anteisoheptadecanoyl-CoA + AMP + Diphosphate  (cytosol)
   Genes: g.206745.CDS.3212 or g.206745.CDS.3411 or g.206745.CDS.3175 or g.206745.CDS.1465 or g.206745.CDS.3377 or g.206745.CDS.3024 or g.206745.CDS.404 or g.206745.CDS.3724 or g.206745.CDS.1681 or g.206745.CDS.3123 or g.206745.CDS.3537 or g.206745.CDS.3492 or g.206745.CDS.3289

106. fatty-acid--CoA ligase (ISO14), EC 6.2.1.3
   ATP + Coenzyme A + Fatty acid (Iso-C14:0) ⇌ AMP + fa1coa,Iso-C14:0 CoA Isotetradecanoyl-CoA + Diphosphate  (cytosol)
   Genes: g.206745.CDS.3289 or g.206745.CDS.3537 or g.206745.CDS.3492 or g.206745.CDS.3123 or g.206745.CDS.1681 or g.206745.CDS.3724 or g.206745.CDS.404 or g.206745.CDS.3024 or g.206745.CDS.3377 or g.206745.CDS.1465 or g.206745.CDS.3175 or g.206745.CDS.3411 or g.206745.CDS.3212

107. fatty-acid--CoA ligase (ISO15), EC 6.2.1.3
   ATP + Coenzyme A + Fatty acid (Iso-C15:0) ⇌ AMP + fa3coa,Iso-C15:0 CoA Isopentadecanoyl-CoA + Diphosphate  (cytosol)
   Genes: g.206745.CDS.3377 or g.206745.CDS.1465 or g.206745.CDS.3024 or g.206745.CDS.3175 or g.206745.CDS.3411 or g.206745.CDS.3212 or g.206745.CDS.3537 or g.206745.CDS.3492 or g.206745.CDS.3289 or g.206745.CDS.1681 or g.206745.CDS.3123 or g.206745.CDS.3724 or g.206745.CDS.404

108. fatty-acid--CoA ligase (ISO16), EC 6.2.1.3
   ATP + Coenzyme A + Fatty acid (iso-C16:0) ⇌ AMP + fa6coa,Iso-C16:0 CoA Isohexadecanoyl-CoA + Diphosphate  (cytosol)
   Genes: g.206745.CDS.404 or g.206745.CDS.3724 or g.206745.CDS.1681 or g.206745.CDS.3123 or g.206745.CDS.3492 or g.206745.CDS.3537 or g.206745.CDS.3289 or g.206745.CDS.3212 or g.206745.CDS.3411 or g.206745.CDS.3175 or g.206745.CDS.3377 or g.206745.CDS.1465 or g.206745.CDS.3024

109. fatty-acid--CoA ligase (ISO17), EC 6.2.1.3
   ATP + Coenzyme A + Fatty acid (Iso-C17:0) ⇌ AMP + fa11coa, Iso-C17:0 CoA Isoheptadecanoyl-CoA + Diphosphate  (cytosol)
   Genes: g.206745.CDS.3289 or g.206745.CDS.3492 or g.206745.CDS.3537 or g.206745.CDS.3123 or g.206745.CDS.1681 or g.206745.CDS.3724 or g.206745.CDS.404 or g.206745.CDS.3024 or g.206745.CDS.3377 or g.206745.CDS.1465 or g.206745.CDS.3175 or g.206745.CDS.3411 or g.206745.CDS.3212

110. 3-hydroxyacyl-CoA dehydrogenase (acetoacetyl-CoA), EC 1.1.1.35
   Acetoacetyl-CoA + proton + Nicotinamide adenine dinucleotide - reduced ⇌ (S)-3-hydroxybutanoyl-CoA(4-) + Nicotinamide adenine dinucleotide  (cytosol)
   Genes: (g.206745.CDS.568 and g.206745.CDS.568) or g.206745.CDS.568

111. 3-hydroxyacyl-CoA dehydratase (3-hydroxybutanoyl-CoA), EC 4.2.1.17
   (S)-3-hydroxybutanoyl-CoA(4-) ⇌ crotonoyl-CoA(4-) + Water  (cytosol)
   Genes: g.206745.CDS.3033 or g.206745.CDS.1758

112. 3-hydroxyacyl-CoA dehydrogenase (3-oxohexanoyl-CoA), EC 1.1.1.35
   3-Oxohexanoyl-CoA + proton + Nicotinamide adenine dinucleotide - reduced ⇌ (S)-3-Hydroxyhexanoyl-CoA + Nicotinamide adenine dinucleotide  (cytosol)
   Genes: (g.206745.CDS.568 and g.206745.CDS.568) or g.206745.CDS.568

113. 3-hydroxyacyl-CoA dehydrogenase (3-oxooctanoyl-CoA), EC 1.1.1.35
   3-Oxooctanoyl-CoA + proton + Nicotinamide adenine dinucleotide - reduced ⇌ (S)-3-Hydroxyoctanoyl-CoA + Nicotinamide adenine dinucleotide  (cytosol)
   Genes: (g.206745.CDS.568 and g.206745.CDS.568) or g.206745.CDS.568

114. 3-hydroxyacyl-CoA dehydratase (3-hydroxyoctanoyl-CoA), EC 4.2.1.17
   (S)-3-Hydroxyoctanoyl-CoA ⇌ Water + trans-Oct-2-enoyl-CoA  (cytosol)
   Genes: g.206745.CDS.3033 or g.206745.CDS.1758

115. 3-hydroxyacyl-CoA dehydrogenase (3-oxodecanoyl-CoA), EC 1.1.1.35
   3-Oxodecanoyl-CoA + proton + Nicotinamide adenine dinucleotide - reduced ⇌ (S)-3-Hydroxydecanoyl-CoA + Nicotinamide adenine dinucleotide  (cytosol)
   Genes: (g.206745.CDS.568 and g.206745.CDS.568) or g.206745.CDS.568

116. 3-hydroxyacyl-CoA dehydratase (3-hydroxydecanoyl-CoA), EC 4.2.1.17
   (S)-3-Hydroxydecanoyl-CoA ⇌ trans-Dec-2-enoyl-CoA + Water  (cytosol)
   Genes: g.206745.CDS.3033 or g.206745.CDS.1758

117. 3-hydroxyacyl-CoA dehydrogenase (3-oxododecanoyl-CoA), EC 1.1.1.35
   3-Oxododecanoyl-CoA + proton + Nicotinamide adenine dinucleotide - reduced ⇌ (S)-3-Hydroxydodecanoyl-CoA + Nicotinamide adenine dinucleotide  (cytosol)
   Genes: (g.206745.CDS.568 and g.206745.CDS.568) or g.206745.CDS.568

118. 3-hydroxyacyl-CoA dehydratase (3-hydroxydodecanoyl-CoA), EC 4.2.1.17
   (S)-3-Hydroxydodecanoyl-CoA ⇌ trans-Dodec-2-enoyl-CoA + Water  (cytosol)
   Genes: g.206745.CDS.3033 or g.206745.CDS.1758

119. 3-hydroxyacyl-CoA dehydrogenase (3-oxotetradecanoyl-CoA), EC 1.1.1.35
   3-Oxotetradecanoyl-CoA + proton + Nicotinamide adenine dinucleotide - reduced ⇌ (S)-3-Hydroxytetradecanoyl-CoA + Nicotinamide adenine dinucleotide  (cytosol)
   Genes: (g.206745.CDS.568 and g.206745.CDS.568) or g.206745.CDS.568

120. 3-hydroxyacyl-CoA dehydratase (3-hydroxytetradecanoyl-CoA), EC 4.2.1.17
   (S)-3-Hydroxytetradecanoyl-CoA ⇌ Water + trans-Tetradec-2-enoyl-CoA  (cytosol)
   Genes: g.206745.CDS.1758 or g.206745.CDS.3033

121. 3-hydroxyacyl-CoA dehydrogenase (3-oxohexadecanoyl-CoA), EC 1.1.1.35
   3-oxopalmitoyl-CoA(4-) + proton + Nicotinamide adenine dinucleotide - reduced ⇌ (S)-3-Hydroxyhexadecanoyl-CoA + Nicotinamide adenine dinucleotide  (cytosol)
   Genes: (g.206745.CDS.568 and g.206745.CDS.568) or g.206745.CDS.568

122. 3-hydroxyacyl-CoA dehydratase (3-hydroxyhexadecanoyl-CoA), EC 4.2.1.17
   (S)-3-Hydroxyhexadecanoyl-CoA ⇌ Water + trans-Hexadec-2-enoyl-CoA  (cytosol)
   Genes: g.206745.CDS.1758 or g.206745.CDS.3033

123. 3-hydroxyadipyl-CoA dehydrogenase (NADH), EC 1.1.1.35
   (3S)-3-Hydroxyadipyl-CoA + Nicotinamide adenine dinucleotide → proton + Nicotinamide adenine dinucleotide - reduced + 3-Oxoadipyl-CoA  (cytosol)
   Genes: (g.206745.CDS.568 and g.206745.CDS.568) or g.206745.CDS.568

124. beta-ketoacyl-ACP synthase, EC 2.3.1.41
   Acetyl-ACP + proton + Malonyl-[acyl-carrier protein] → acyl carrier protein + Acetoacetyl-ACP + Carbon dioxide  (cytosol)
   Genes: (g.206745.CDS.1403 or g.206745.CDS.1759) and (g.206745.CDS.1668 or g.206745.CDS.1660)

125. 3-oxoacyl-[acyl-carrier-protein] reductase (n-C4:0), EC 1.1.1.100
   Acetoacetyl-ACP + proton + Nicotinamide adenine dinucleotide phosphate - reduced ⇌ (3R)-3-Hydroxyacyl-[acyl-carrier protein] + Nicotinamide adenine dinucleotide phosphate  (cytosol)
   Genes: g.206745.CDS.3830 or g.206745.CDS.1438 or g.206745.CDS.2521 or g.206745.CDS.838 or g.206745.CDS.1328 or g.206745.CDS.2963 or g.206745.CDS.2027 or g.206745.CDS.205 or g.206745.CDS.1662

126. 3-hydroxyacyl-[acyl-carrier-protein] dehydratase (n-C4:0), EC 4.2.1.59
   (3R)-3-Hydroxyacyl-[acyl-carrier protein] → But-2-enoyl-[acyl-carrier protein] + Water  (cytosol)
   Genes: g.206745.CDS.3337 or g.206745.CDS.2490

127. enoyl-[acyl-carrier-protein] reductase (NADH) (n-C4:0), EC 1.3.1.9
   But-2-enoyl-[acyl-carrier protein] + proton + Nicotinamide adenine dinucleotide - reduced → Butyryl-ACP (n-C4:0ACP) + Nicotinamide adenine dinucleotide  (cytosol)
   Genes: g.206745.CDS.1544

128. 3-oxoacyl-[acyl-carrier-protein] synthase (n-C6:0), EC 2.3.1.41
   Butyryl-ACP (n-C4:0ACP) + proton + Malonyl-[acyl-carrier protein] → 3-Oxohexanoyl-[acyl-carrier protein] + acyl carrier protein + Carbon dioxide  (cytosol)
   Genes: (g.206745.CDS.1403 or g.206745.CDS.1759) and (g.206745.CDS.1668 or g.206745.CDS.1660)

129. 3-oxoacyl-[acyl-carrier-protein] reductase (n-C6:0), EC 1.1.1.100
   3-Oxohexanoyl-[acyl-carrier protein] + proton + Nicotinamide adenine dinucleotide phosphate - reduced ⇌ (R)-3-Hydroxyhexanoyl-[acyl-carrier protein] + Nicotinamide adenine dinucleotide phosphate  (cytosol)
   Genes: g.206745.CDS.3830 or g.206745.CDS.1438 or g.206745.CDS.838 or g.206745.CDS.2521 or g.206745.CDS.1328 or g.206745.CDS.2963 or g.206745.CDS.2027 or g.206745.CDS.1662 or g.206745.CDS.205

130. 3-hydroxyacyl-[acyl-carrier-protein] dehydratase (n-C6:0), EC 4.2.1.59
   (R)-3-Hydroxyhexanoyl-[acyl-carrier protein] → Water + trans-Hex-2-enoyl-[acyl-carrier protein]  (cytosol)
   Genes: g.206745.CDS.2490 or g.206745.CDS.3337

131. enoyl-[acyl-carrier-protein] reductase (NADH) (n-C6:0), EC 1.3.1.9
   proton + Nicotinamide adenine dinucleotide - reduced + trans-Hex-2-enoyl-[acyl-carrier protein] → Hexanoyl-ACP (n-C6:0ACP) + Nicotinamide adenine dinucleotide  (cytosol)
   Genes: g.206745.CDS.1544

132. 3-oxoacyl-[acyl-carrier-protein] synthase (n-C8:0), EC 2.3.1.41
   proton + Hexanoyl-ACP (n-C6:0ACP) + Malonyl-[acyl-carrier protein] → 3-Oxooctanoyl-[acyl-carrier protein] + acyl carrier protein + Carbon dioxide  (cytosol)
   Genes: (g.206745.CDS.1668 or g.206745.CDS.1660) and (g.206745.CDS.1403 or g.206745.CDS.1759)

133. 3-oxoacyl-[acyl-carrier-protein] reductase (n-C8:0), EC 1.1.1.100
   3-Oxooctanoyl-[acyl-carrier protein] + proton + Nicotinamide adenine dinucleotide phosphate - reduced ⇌ (R)-3-Hydroxyoctanoyl-[acyl-carrier protein] + Nicotinamide adenine dinucleotide phosphate  (cytosol)
   Genes: g.206745.CDS.2963 or g.206745.CDS.1328 or g.206745.CDS.1662 or g.206745.CDS.205 or g.206745.CDS.2027 or g.206745.CDS.3830 or g.206745.CDS.1438 or g.206745.CDS.2521 or g.206745.CDS.838

134. 3-hydroxyacyl-[acyl-carrier-protein] dehydratase (n-C8:0), EC 4.2.1.59
   (R)-3-Hydroxyoctanoyl-[acyl-carrier protein] → Water + trans-Oct-2-enoyl-[acyl-carrier protein]  (cytosol)
   Genes: g.206745.CDS.2490 or g.206745.CDS.3337

135. enoyl-[acyl-carrier-protein] reductase (NADH) (n-C8:0), EC 1.3.1.9
   proton + Nicotinamide adenine dinucleotide - reduced + trans-Oct-2-enoyl-[acyl-carrier protein] → Nicotinamide adenine dinucleotide + Octanoyl-ACP (n-C8:0ACP)  (cytosol)
   Genes: g.206745.CDS.1544

136. 3-oxoacyl-[acyl-carrier-protein] synthase (n-C10:0), EC 2.3.1.41
   proton + Malonyl-[acyl-carrier protein] + Octanoyl-ACP (n-C8:0ACP) → 3-Oxodecanoyl-[acyl-carrier protein] + acyl carrier protein + Carbon dioxide  (cytosol)
   Genes: (g.206745.CDS.1403 or g.206745.CDS.1759) and (g.206745.CDS.1660 or g.206745.CDS.1668)

137. 3-oxoacyl-[acyl-carrier-protein] reductase (n-C10:0), EC 1.1.1.100
   3-Oxodecanoyl-[acyl-carrier protein] + proton + Nicotinamide adenine dinucleotide phosphate - reduced ⇌ (R)-3-Hydroxydecanoyl-[acyl-carrier protein] + Nicotinamide adenine dinucleotide phosphate  (cytosol)
   Genes: g.206745.CDS.2027 or g.206745.CDS.205 or g.206745.CDS.1662 or g.206745.CDS.1328 or g.206745.CDS.2963 or g.206745.CDS.838 or g.206745.CDS.2521 or g.206745.CDS.1438 or g.206745.CDS.3830

138. 3-hydroxyacyl-[acyl-carrier-protein] dehydratase (n-C10:0), EC 4.2.1.59
   (R)-3-Hydroxydecanoyl-[acyl-carrier protein] → Water + trans-Dec-2-enoyl-[acyl-carrier protein]  (cytosol)
   Genes: g.206745.CDS.2490 or g.206745.CDS.3337

139. enoyl-[acyl-carrier-protein] reductase (NADH) (n-C10:0), EC 1.3.1.9
   proton + Nicotinamide adenine dinucleotide - reduced + trans-Dec-2-enoyl-[acyl-carrier protein] → Decanoyl-ACP (n-C10:0ACP) + Nicotinamide adenine dinucleotide  (cytosol)
   Genes: g.206745.CDS.1544

140. 3-oxoacyl-[acyl-carrier-protein] synthase (n-C12:0), EC 2.3.1.41
   Decanoyl-ACP (n-C10:0ACP) + proton + Malonyl-[acyl-carrier protein] → 3-Oxododecanoyl-[acyl-carrier protein] + acyl carrier protein + Carbon dioxide  (cytosol)
   Genes: (g.206745.CDS.1660 or g.206745.CDS.1668) and (g.206745.CDS.1403 or g.206745.CDS.1759)

141. 3-oxoacyl-[acyl-carrier-protein] reductase (n-C12:0), EC 1.1.1.100
   3-Oxododecanoyl-[acyl-carrier protein] + proton + Nicotinamide adenine dinucleotide phosphate - reduced ⇌ (R)-3-Hydroxydodecanoyl-[acyl-carrier protein] + Nicotinamide adenine dinucleotide phosphate  (cytosol)
   Genes: g.206745.CDS.1662 or g.206745.CDS.205 or g.206745.CDS.2027 or g.206745.CDS.2963 or g.206745.CDS.1328 or g.206745.CDS.838 or g.206745.CDS.2521 or g.206745.CDS.3830 or g.206745.CDS.1438

142. 3-hydroxyacyl-[acyl-carrier-protein] dehydratase (n-C12:0), EC 4.2.1.59
   (R)-3-Hydroxydodecanoyl-[acyl-carrier protein] → Water + trans-Dodec-2-enoyl-[acyl-carrier protein]  (cytosol)
   Genes: g.206745.CDS.3337 or g.206745.CDS.2490

143. enoyl-[acyl-carrier-protein] reductase (NADH) (n-C12:0), EC 1.3.1.9
   proton + Nicotinamide adenine dinucleotide - reduced + trans-Dodec-2-enoyl-[acyl-carrier protein] → Dodecanoyl-ACP (n-C12:0ACP) + Nicotinamide adenine dinucleotide  (cytosol)
   Genes: g.206745.CDS.1544

144. 3-oxoacyl-[acyl-carrier-protein] synthase (n-C14:0), EC 2.3.1.41
   Dodecanoyl-ACP (n-C12:0ACP) + proton + Malonyl-[acyl-carrier protein] → 3-Oxotetradecanoyl-[acyl-carrier protein] + acyl carrier protein + Carbon dioxide  (cytosol)
   Genes: (g.206745.CDS.1759 or g.206745.CDS.1403) and (g.206745.CDS.1660 or g.206745.CDS.1668)

145. 3-oxoacyl-[acyl-carrier-protein] reductase (n-C14:0), EC 1.1.1.100
   3-Oxotetradecanoyl-[acyl-carrier protein] + proton + Nicotinamide adenine dinucleotide phosphate - reduced ⇌ (R)-3-Hydroxytetradecanoyl-[acyl-carrier protein] + Nicotinamide adenine dinucleotide phosphate  (cytosol)
   Genes: g.206745.CDS.3830 or g.206745.CDS.1438 or g.206745.CDS.838 or g.206745.CDS.2521 or g.206745.CDS.2963 or g.206745.CDS.1328 or g.206745.CDS.205 or g.206745.CDS.1662 or g.206745.CDS.2027

146. 3-hydroxyacyl-[acyl-carrier-protein] dehydratase (n-C14:0), EC 4.2.1.59
   (R)-3-Hydroxytetradecanoyl-[acyl-carrier protein] → Water + trans-Tetradec-2-enoyl-[acyl-carrier protein]  (cytosol)
   Genes: g.206745.CDS.2490 or g.206745.CDS.3337

147. enoyl-[acyl-carrier-protein] reductase (NADH) (n-C14:0), EC 1.3.1.9
   proton + Nicotinamide adenine dinucleotide - reduced + trans-Tetradec-2-enoyl-[acyl-carrier protein] → Myristoyl-ACP (n-C14:0ACP) + Nicotinamide adenine dinucleotide  (cytosol)
   Genes: g.206745.CDS.1544

148. 3-oxoacyl-[acyl-carrier-protein] synthase (n-C16:0), EC 2.3.1.41
   proton + Malonyl-[acyl-carrier protein] + Myristoyl-ACP (n-C14:0ACP) → 3-Oxohexadecanoyl-[acyl-carrier protein] + acyl carrier protein + Carbon dioxide  (cytosol)
   Genes: (g.206745.CDS.1660 or g.206745.CDS.1668) and (g.206745.CDS.1403 or g.206745.CDS.1759)

149. 3-oxoacyl-[acyl-carrier-protein] reductase (n-C16:0), EC 1.1.1.100
   3-Oxohexadecanoyl-[acyl-carrier protein] + proton + Nicotinamide adenine dinucleotide phosphate - reduced ⇌ R-3-hydroxypalmitoyl-[acyl-carrier protein] + Nicotinamide adenine dinucleotide phosphate  (cytosol)
   Genes: g.206745.CDS.2963 or g.206745.CDS.1328 or g.206745.CDS.205 or g.206745.CDS.1662 or g.206745.CDS.2027 or g.206745.CDS.1438 or g.206745.CDS.3830 or g.206745.CDS.838 or g.206745.CDS.2521

150. 3-hydroxyacyl-[acyl-carrier-protein] dehydratase (n-C16:0), EC 4.2.1.59
   R-3-hydroxypalmitoyl-[acyl-carrier protein] → Water + trans-Hexadec-2-enoyl-[acyl-carrier protein]  (cytosol)
   Genes: g.206745.CDS.2490 or g.206745.CDS.3337

151. enoyl-[acyl-carrier-protein] reductase (NADH) (n-C16:0), EC 1.3.1.9
   proton + Nicotinamide adenine dinucleotide - reduced + trans-Hexadec-2-enoyl-[acyl-carrier protein] → Nicotinamide adenine dinucleotide + Palmitoyl-ACP (n-C16:0ACP)  (cytosol)
   Genes: g.206745.CDS.1544

152. 3-oxoacyl-[acyl-carrier-protein] synthase (n-C18:0), EC 2.3.1.41
   proton + Malonyl-[acyl-carrier protein] + Palmitoyl-ACP (n-C16:0ACP) → 3-Oxooctadecanoyl-[acyl-carrier protein] + acyl carrier protein + Carbon dioxide  (cytosol)
   Genes: (g.206745.CDS.1759 or g.206745.CDS.1403) and (g.206745.CDS.1660 or g.206745.CDS.1668)

153. 3-oxoacyl-[acyl-carrier-protein] reductase (n-C18:0), EC 1.1.1.100
   3-Oxooctadecanoyl-[acyl-carrier protein] + proton + Nicotinamide adenine dinucleotide phosphate - reduced ⇌ (R)-3-Hydroxyoctadecanoyl-[acyl-carrier protein] + Nicotinamide adenine dinucleotide phosphate  (cytosol)
   Genes: g.206745.CDS.2027 or g.206745.CDS.1662 or g.206745.CDS.205 or g.206745.CDS.1328 or g.206745.CDS.2963 or g.206745.CDS.838 or g.206745.CDS.2521 or g.206745.CDS.3830 or g.206745.CDS.1438

154. 3-hydroxyacyl-[acyl-carrier-protein] dehydratase (n-C18:0), EC 4.2.1.59
   (R)-3-Hydroxyoctadecanoyl-[acyl-carrier protein] → Water + trans-octadec-2-enoyl-[acyl-carrier protein]  (cytosol)
   Genes: g.206745.CDS.2490 or g.206745.CDS.3337

155. enoyl-[acyl-carrier-protein] reductase (NADH) (n-C18:0), EC 1.3.1.9
   proton + Nicotinamide adenine dinucleotide - reduced + trans-octadec-2-enoyl-[acyl-carrier protein] → Nicotinamide adenine dinucleotide + Octadecanoyl-ACP (n-C18:0ACP)  (cytosol)
   Genes: g.206745.CDS.1544

156. enoyl-[acyl-carrier-protein] reductase (NADPH) (n-C18:0), EC 1.3.1.10
   proton + Nicotinamide adenine dinucleotide phosphate - reduced + trans-octadec-2-enoyl-[acyl-carrier protein] → Nicotinamide adenine dinucleotide phosphate + Octadecanoyl-ACP (n-C18:0ACP)  (cytosol)
   Genes: g.206745.CDS.2738

157. enoyl-[acyl-carrier-protein] reductase (NADPH) (n-C16:0), EC 1.3.1.10
   proton + Nicotinamide adenine dinucleotide phosphate - reduced + trans-Hexadec-2-enoyl-[acyl-carrier protein] → Nicotinamide adenine dinucleotide phosphate + Palmitoyl-ACP (n-C16:0ACP)  (cytosol)
   Genes: g.206745.CDS.2738

158. enoyl-[acyl-carrier-protein] reductase (NADPH) (n-C14:0), EC 1.3.1.10
   proton + Nicotinamide adenine dinucleotide phosphate - reduced + trans-Tetradec-2-enoyl-[acyl-carrier protein] → Myristoyl-ACP (n-C14:0ACP) + Nicotinamide adenine dinucleotide phosphate  (cytosol)
   Genes: g.206745.CDS.2738

159. enoyl-[acyl-carrier-protein] reductase (NADPH) (n-C12:0), EC 1.3.1.10
   proton + Nicotinamide adenine dinucleotide phosphate - reduced + trans-Dodec-2-enoyl-[acyl-carrier protein] → Dodecanoyl-ACP (n-C12:0ACP) + Nicotinamide adenine dinucleotide phosphate  (cytosol)
   Genes: g.206745.CDS.2738

160. enoyl-[acyl-carrier-protein] reductase (NADPH) (n-C10:0), EC 1.3.1.10
   proton + Nicotinamide adenine dinucleotide phosphate - reduced + trans-Dec-2-enoyl-[acyl-carrier protein] → Decanoyl-ACP (n-C10:0ACP) + Nicotinamide adenine dinucleotide phosphate  (cytosol)
   Genes: g.206745.CDS.2738

161. enoyl-[acyl-carrier-protein] reductase (NADPH) (n-C8:0), EC 1.3.1.10
   proton + Nicotinamide adenine dinucleotide phosphate - reduced + trans-Oct-2-enoyl-[acyl-carrier protein] → Nicotinamide adenine dinucleotide phosphate + Octanoyl-ACP (n-C8:0ACP)  (cytosol)
   Genes: g.206745.CDS.2738

162. enoyl-[acyl-carrier-protein] reductase (NADPH) (n-C6:0), EC 1.3.1.10
   proton + Nicotinamide adenine dinucleotide phosphate - reduced + trans-Hex-2-enoyl-[acyl-carrier protein] → Hexanoyl-ACP (n-C6:0ACP) + Nicotinamide adenine dinucleotide phosphate  (cytosol)
   Genes: g.206745.CDS.2738

163. enoyl-[acyl-carrier-protein] reductase (NADPH) (n-C4:0), EC 1.3.1.10
   But-2-enoyl-[acyl-carrier protein] + proton + Nicotinamide adenine dinucleotide phosphate - reduced → Butyryl-ACP (n-C4:0ACP) + Nicotinamide adenine dinucleotide phosphate  (cytosol)
   Genes: g.206745.CDS.2738

Subsystem: Fatty acid synthesis